A KEGG organism pathway
Organism: Sulfitobacter sp. PM12 (Prokaryotes > Bacteria > Alphaproteobacteria > Sulfitobacter)
Derived from the reference map by orthology, which does not show that the pathway is active here.
Only part of this genome's gene assignments is listed here.

[Reaction sequence 1 (genes listed for only part of it)]
1. Acetyl-[acyl-carrier protein] + Malonyl-[acyl-carrier protein] => Acetoacetyl-[acp]. Acetyl-[acyl-carrier protein] + Malonyl-[acyl-carrier protein] <=> Acetoacetyl-[acp] + CO2 + Acyl-carrier protein (R04355, EC 2.3.1.179, 2.3.1.41). Catalysed by 3-oxoacyl-[acyl-carrier-protein] synthase I: fabB (AADW22_12870); 3-oxoacyl-[acyl-carrier-protein] synthase II: fabF (AADW22_07820).
2. Acetoacetyl-[acp] <=> (3R)-3-Hydroxybutanoyl-[acyl-carrier protein]. Reaction R04533.
3. (3R)-3-Hydroxybutanoyl-[acyl-carrier protein] <=> But-2-enoyl-[acyl-carrier protein]. (3R)-3-Hydroxybutanoyl-[acyl-carrier protein] <=> But-2-enoyl-[acyl-carrier protein] + H2O (R04428, EC 4.2.1.59). Catalysed by 3-hydroxyacyl-[acyl-carrier protein] dehydratase / trans-2-decenoyl-[acyl-carrier protein] isomerase: fabA (AADW22_12865); 3-hydroxyacyl-[acyl-carrier-protein] dehydratase: fabZ (AADW22_09430).
4. But-2-enoyl-[acyl-carrier protein] <=> Butyryl-[acp]. Reaction R04429 or R04430.
5. Butyryl-[acp] + Malonyl-[acyl-carrier protein] => 3-Oxohexanoyl-[acp]. Butyryl-[acp] + Malonyl-[acyl-carrier protein] <=> 3-Oxohexanoyl-[acp] + CO2 + Acyl-carrier protein (R04952, EC 2.3.1.179, 2.3.1.41). Catalysed by 3-oxoacyl-[acyl-carrier-protein] synthase I: fabB; 3-oxoacyl-[acyl-carrier-protein] synthase II: fabF.
6. 3-Oxohexanoyl-[acp] <=> (3R)-3-Hydroxyhexanoyl-[acyl-carrier protein]. Reaction R04953.
7. (3R)-3-Hydroxyhexanoyl-[acyl-carrier protein] <=> trans-Hex-2-enoyl-[acp]. (3R)-3-Hydroxyhexanoyl-[acyl-carrier protein] <=> trans-Hex-2-enoyl-[acp] + H2O (R04954, EC 4.2.1.59). Catalysed by 3-hydroxyacyl-[acyl-carrier protein] dehydratase / trans-2-decenoyl-[acyl-carrier protein] isomerase: fabA; 3-hydroxyacyl-[acyl-carrier-protein] dehydratase: fabZ.
8. trans-Hex-2-enoyl-[acp] <=> Hexanoyl-[acp]. Reaction R04955 or R04956.
9. Hexanoyl-[acp] + Malonyl-[acyl-carrier protein] => 3-Oxooctanoyl-[acp]. Hexanoyl-[acp] + Malonyl-[acyl-carrier protein] <=> 3-Oxooctanoyl-[acp] + CO2 + Acyl-carrier protein (R04957, EC 2.3.1.179, 2.3.1.41). Catalysed by 3-oxoacyl-[acyl-carrier-protein] synthase I: fabB; 3-oxoacyl-[acyl-carrier-protein] synthase II: fabF.
10. 3-Oxooctanoyl-[acp] <=> (3R)-3-Hydroxyoctanoyl-[acyl-carrier protein]. Reaction R04536.
11. (3R)-3-Hydroxyoctanoyl-[acyl-carrier protein] <=> trans-Oct-2-enoyl-[acp]. (3R)-3-Hydroxyoctanoyl-[acyl-carrier protein] <=> trans-Oct-2-enoyl-[acp] + H2O (R04537, EC 4.2.1.59). Catalysed by 3-hydroxyacyl-[acyl-carrier protein] dehydratase / trans-2-decenoyl-[acyl-carrier protein] isomerase: fabA; 3-hydroxyacyl-[acyl-carrier-protein] dehydratase: fabZ.
12. trans-Oct-2-enoyl-[acp] <=> Octanoyl-[acp]. Reaction R04958 or R04959.
13. Octanoyl-[acp] + Malonyl-[acyl-carrier protein] => 3-Oxodecanoyl-[acp]. Octanoyl-[acp] + Malonyl-[acyl-carrier protein] <=> 3-Oxodecanoyl-[acp] + CO2 + Acyl-carrier protein (R04960, EC 2.3.1.179, 2.3.1.41). Catalysed by 3-oxoacyl-[acyl-carrier-protein] synthase I: fabB; 3-oxoacyl-[acyl-carrier-protein] synthase II: fabF.
14. 3-Oxodecanoyl-[acp] <=> (3R)-3-Hydroxydecanoyl-[acyl-carrier protein]. Reaction R04534.
15. (3R)-3-Hydroxydecanoyl-[acyl-carrier protein] <=> trans-Dec-2-enoyl-[acp]. (3R)-3-Hydroxydecanoyl-[acyl-carrier protein] <=> trans-Dec-2-enoyl-[acp] + H2O (R04535, EC 4.2.1.59). Catalysed by 3-hydroxyacyl-[acyl-carrier protein] dehydratase / trans-2-decenoyl-[acyl-carrier protein] isomerase: fabA; 3-hydroxyacyl-[acyl-carrier-protein] dehydratase: fabZ.
16. trans-Dec-2-enoyl-[acp] <=> Decanoyl-[acp]. Reaction R04961 or R04962.
17. Decanoyl-[acp] + Malonyl-[acyl-carrier protein] => 3-Oxododecanoyl-[acp]. Decanoyl-[acp] + Malonyl-[acyl-carrier protein] <=> 3-Oxododecanoyl-[acp] + CO2 + Acyl-carrier protein (R04963, EC 2.3.1.179, 2.3.1.41). Catalysed by 3-oxoacyl-[acyl-carrier-protein] synthase I: fabB; 3-oxoacyl-[acyl-carrier-protein] synthase II: fabF.
18. 3-Oxododecanoyl-[acp] <=> (3R)-3-Hydroxydodecanoyl-[acyl-carrier protein]. Reaction R04964.
19. (3R)-3-Hydroxydodecanoyl-[acyl-carrier protein] <=> trans-Dodec-2-enoyl-[acp]. (3R)-3-Hydroxydodecanoyl-[acyl-carrier protein] <=> trans-Dodec-2-enoyl-[acp] + H2O (R04965, EC 4.2.1.59). Catalysed by 3-hydroxyacyl-[acyl-carrier protein] dehydratase / trans-2-decenoyl-[acyl-carrier protein] isomerase: fabA; 3-hydroxyacyl-[acyl-carrier-protein] dehydratase: fabZ.
20. trans-Dodec-2-enoyl-[acp] <=> Dodecanoyl-[acyl-carrier protein]. Reaction R04724 or R04725.
21. Dodecanoyl-[acyl-carrier protein] + Malonyl-[acyl-carrier protein] => 3-Oxotetradecanoyl-[acp]. Dodecanoyl-[acyl-carrier protein] + Malonyl-[acyl-carrier protein] <=> 3-Oxotetradecanoyl-[acp] + CO2 + Acyl-carrier protein (R04726, EC 2.3.1.179, 2.3.1.41). Catalysed by 3-oxoacyl-[acyl-carrier-protein] synthase I: fabB; 3-oxoacyl-[acyl-carrier-protein] synthase II: fabF.
22. 3-Oxotetradecanoyl-[acp] <=> (3R)-3-Hydroxytetradecanoyl-[acyl-carrier protein]. Reaction R04566.
23. (3R)-3-Hydroxytetradecanoyl-[acyl-carrier protein] <=> trans-Tetradec-2-enoyl-[acp]. (3R)-3-Hydroxytetradecanoyl-[acyl-carrier protein] <=> trans-Tetradec-2-enoyl-[acp] + H2O (R04568, EC 4.2.1.59). Catalysed by 3-hydroxyacyl-[acyl-carrier protein] dehydratase / trans-2-decenoyl-[acyl-carrier protein] isomerase: fabA; 3-hydroxyacyl-[acyl-carrier-protein] dehydratase: fabZ.
24. trans-Tetradec-2-enoyl-[acp] <=> Tetradecanoyl-[acp]. Reaction R04966 or R04967.
25. Tetradecanoyl-[acp] + Malonyl-[acyl-carrier protein] => 3-Oxohexadecanoyl-[acp]. Tetradecanoyl-[acp] + Malonyl-[acyl-carrier protein] <=> 3-Oxohexadecanoyl-[acp] + CO2 + Acyl-carrier protein (R04968, EC 2.3.1.179, 2.3.1.41). Catalysed by 3-oxoacyl-[acyl-carrier-protein] synthase I: fabB; 3-oxoacyl-[acyl-carrier-protein] synthase II: fabF.
26. 3-Oxohexadecanoyl-[acp] <=> (3R)-3-Hydroxypalmitoyl-[acyl-carrier protein]. Reaction R04543.
27. (3R)-3-Hydroxypalmitoyl-[acyl-carrier protein] <=> trans-Hexadec-2-enoyl-[acp]. (3R)-3-Hydroxypalmitoyl-[acyl-carrier protein] <=> trans-Hexadec-2-enoyl-[acp] + H2O (R04544, EC 4.2.1.59). Catalysed by 3-hydroxyacyl-[acyl-carrier protein] dehydratase / trans-2-decenoyl-[acyl-carrier protein] isomerase: fabA; 3-hydroxyacyl-[acyl-carrier-protein] dehydratase: fabZ.
28. trans-Hexadec-2-enoyl-[acp] <=> Hexadecanoyl-[acp]. Reaction R04969 or R04970.

[Further reactions]
- Acetyl-CoA <=> Malonyl-CoA. ATP + Acetyl-CoA + HCO3- <=> ADP + Orthophosphate + Malonyl-CoA (R00742, EC 6.4.1.2). Catalysed by acetyl-CoA carboxylase, biotin carboxylase subunit: accC (AADW22_07675); acetyl-CoA carboxylase carboxyl transferase subunit beta: accD (AADW22_01000); acetyl-CoA carboxylase biotin carboxyl carrier protein: accB (AADW22_07680).
- Malonyl-CoA => Malonyl-[acyl-carrier protein]. Malonyl-CoA + Acyl-carrier protein <=> CoA + Malonyl-[acyl-carrier protein] (R01626, EC 2.3.1.39). Catalysed by [acyl-carrier-protein] S-malonyltransferase: fabD (AADW22_07800).
- Acyl-[acyl-carrier protein] + Malonyl-[acyl-carrier protein] => 3-Oxoacyl-[acyl-carrier protein]. Acyl-[acyl-carrier protein] + Malonyl-[acyl-carrier protein] <=> 3-Oxoacyl-[acyl-carrier protein] + CO2 + Acyl-carrier protein (R02768, EC 2.3.1.179, 2.3.1.41). Catalysed by 3-oxoacyl-[acyl-carrier-protein] synthase I: fabB; 3-oxoacyl-[acyl-carrier-protein] synthase II: fabF.
- (3R)-3-Hydroxyacyl-[acyl-carrier protein] <=> trans-2,3-Dehydroacyl-[acyl-carrier protein]. (3R)-3-Hydroxyacyl-[acyl-carrier protein] <=> trans-2,3-Dehydroacyl-[acyl-carrier protein] + H2O (R10208, EC 4.2.1.59). Catalysed by 3-hydroxyacyl-[acyl-carrier protein] dehydratase / trans-2-decenoyl-[acyl-carrier protein] isomerase: fabA; 3-hydroxyacyl-[acyl-carrier-protein] dehydratase: fabZ.
- Hexadecanoyl-[acp] + Malonyl-[acyl-carrier protein] => 3-Oxostearoyl-[acp]. Hexadecanoyl-[acp] + Malonyl-[acyl-carrier protein] <=> 3-Oxostearoyl-[acp] + Acyl-carrier protein + CO2 (R07762, EC 2.3.1.179, 2.3.1.41). Catalysed by 3-oxoacyl-[acyl-carrier-protein] synthase I: fabB; 3-oxoacyl-[acyl-carrier-protein] synthase II: fabF.
- (3R)-3-Hydroxyoctadecanoyl-[acyl-carrier protein] <=> (2E)-Octadecenoyl-[acp]. (3R)-3-Hydroxyoctadecanoyl-[acyl-carrier protein] <=> (2E)-Octadecenoyl-[acp] + H2O (R07764, EC 2.3.1.-, 4.2.1.-). Catalysed by 3-hydroxyacyl-[acyl-carrier-protein] dehydratase: fabZ.
- trans-Dec-2-enoyl-[acp] <=> cis-Dec-3-enoyl-[acp] (R07639, EC 5.3.3.14). Catalysed by 3-hydroxyacyl-[acyl-carrier protein] dehydratase / trans-2-decenoyl-[acyl-carrier protein] isomerase: fabA.

This pathway is Fatty acid biosynthesis - Sulfitobacter sp. PM12.
KEGG pathway sulp00061
Class: Metabolism > Lipid metabolism

[Modules complete in this genome]
- Fatty acid biosynthesis, elongation (M00083)
